Path2Models BMID000000141050: Folate biosynthesis
Organism: Clostridium kluyveri (strain NBRC 12016)
21 reactions and 9 genes.
The model assigns no subsystems; reactions are grouped by the KEGG pathway of their KEGG reaction, so a group may be only a fragment of its pathway. Arrows are two-way because the pipeline did not curate directions.

1. dihydrofolate:NAD+ oxidoreductase, EC 1.5.1.3
   H(+) + NADH(2-) + folate ⇌ dihydrofolate(2-) + NAD(+)  (intracellular)
   Genes: CKR_1935

2. 5,6,7,8-tetrahydrofolate:NAD+ oxidoreductase, EC 1.5.1.3
   H(+) + NADH(2-) + dihydrofolate(2-) ⇌ (6S)-5,6,7,8-tetrahydrofolate + NAD(+)  (intracellular)
   Genes: CKR_1935

3. 5,6,7,8-tetrahydrofolate:NAD+ oxidoreductase, EC 1.5.1.3
   2 H(+) + 2 NADH(2-) + folate ⇌ (6S)-5,6,7,8-tetrahydrofolate + 2 NAD(+)  (intracellular)
   Genes: CKR_1935

4. 5,6,7,8-tetrahydrofolate:NADP+ oxidoreductase, EC 1.5.1.3
   H(+) + dihydrofolate(2-) + NADPH ⇌ NADP(+) + (6S)-5,6,7,8-tetrahydrofolate  (intracellular)
   Genes: CKR_1935 or MetaCyc_GJNQ_1980_MONOMER

5. dihydrofolate:NADP+ oxidoreductase, EC 1.5.1.3
   H(+) + NADPH + folate ⇌ dihydrofolate(2-) + NADP(+)  (intracellular)
   Genes: CKR_1935

6. 7,8-dihydropteroate:L-glutamate ligase (ADP-forming), EC 6.3.2.12, 6.3.2.17
   H(+) + dihydrofolate(2-) + ADP + phosphate ⇌ ATP + L-glutamate + 7,8-dihydropteroate  (intracellular)
   Genes: CKR_2851 or MetaCyc_GJNQ_2905_MONOMER

7. 2-amino-4-hydroxy-6-hydroxymethyl-7,8-dihydropteridine-diphosphate:4-aminobenzoate 2-amino-4-hydroxydihydropteridine-6-methenyltransferase, EC 2.5.1.15
   2-Amino-4-hydroxy-6-hydroxymethyl-7,8-dihydropteridine diphosphate + 4-aminobenzoate ⇌ diphosphate(3-) + 7,8-dihydropteroate  (intracellular)
   Genes: CKR_0865

8. 2-amino-4-hydroxy-6-hydroxymethyl-7,8-dihydropteridine:4-aminobenzoate 2-amino-4-hydroxydihydropteridine-6-methenyltransferase, EC 2.5.1.15
   H2O + 7,8-dihydropteroate ⇌ 4-aminobenzoate + 2-amino-6-(hydroxymethyl)-7,8-dihydropteridin-4-ol  (intracellular)
   Genes: CKR_0865

9. ATP:2-amino-4-hydroxy-6-hydroxymethyl-7,8-dihydropteridine 6'-pyrophosphotransferase, EC 2.7.6.3
   H(+) + 2-Amino-4-hydroxy-6-hydroxymethyl-7,8-dihydropteridine diphosphate + AMP ⇌ ATP + 2-amino-6-(hydroxymethyl)-7,8-dihydropteridin-4-ol  (intracellular)
   Genes: CKR_0868

10. 2-amino-4-hydroxy-6-(D-erythro-1,2,3-trihydroxypropyl)-7,8-dihydropteridine glycolaldehyde-lyase, EC 4.1.2.25
   7,8-dihydroneopterin ⇌ glycolaldehyde + 2-amino-6-(hydroxymethyl)-7,8-dihydropteridin-4-ol  (intracellular)
   Genes: CKR_0868

11. 4-amino-4-deoxychorismate pyruvate-lyase, EC 4.1.3.38
   H(+) + pyruvate + 4-aminobenzoate ⇌ 4-amino-4-deoxychorismate(1-)  (intracellular)

12. chorismate:L-glutamine aminotransferase, EC 2.6.1.85
   chorismate(2-) + L-glutamine zwitterion ⇌ 4-amino-4-deoxychorismate(1-) + L-glutamate  (intracellular)
   Genes: MetaCyc_GJNQ_2174_MONOMER

13. Tetrahydrofolyl-[Glu](n):L-glutamate gamma-ligase (ADP-forming), EC 6.3.2.17
   Tetrahydrofolyl-[Glu](n) + ATP + L-glutamate ⇌ Tetrahydrofolyl-[Glu](n) + ADP + phosphate  (intracellular)
   Genes: CKR_2851

14. Tetrahydrofolate:L-glutamate gamma-ligase (ADP-forming), EC 6.3.2.17
   ATP + (6S)-5,6,7,8-tetrahydrofolate + L-glutamate ⇌ a tetrahydrofolate-glutamate + ADP + phosphate  (intracellular)
   Genes: CKR_2851

15. 5,6,7,8-tetrahydrofolate:NADP+ oxidoreductase, EC 1.5.1.3
   2 H(+) + 2 NADPH + folate ⇌ 2 NADP(+) + (6S)-5,6,7,8-tetrahydrofolate  (intracellular)
   Genes: CKR_1935

16. 7-aminomethyl-7-carbaguanine:NADP+ oxidoreductase, EC 1.7.1.13
   3 H(+) + 7-cyano-7-deazaguanine + 2 NADPH ⇌ 7-ammoniomethyl-7-deazaguanine + 2 NADP(+)  (intracellular)

17. 2-Amino-4-hydroxy-6-(erythro-1,2,3-trihydroxypropyl) dihydropteridine triphosphate hydrolase, EC 3.5.4.16
   H(+) + H2O + 7,8-dihydroneopterin 3'-triphosphate(4-) ⇌ 2,5-Diamino-6-(5'-triphosphoryl-3',4'-trihydroxy-2'-oxopentyl)- amino-4-oxopyrimidine  (intracellular)
   Genes: CKR_0866

18. 2,5-Diaminopyrimidine nucleoside triphosphate mutase, EC 3.5.4.16
   H(+) + triaminopyrimidine triphosphate ⇌ 2,5-Diamino-6-(5'-triphosphoryl-3',4'-trihydroxy-2'-oxopentyl)- amino-4-oxopyrimidine  (intracellular)
   Genes: CKR_0866

19. GTP 8,9-hydrolase, EC 3.5.4.16
   H(+) + H2O + GTP ⇌ Formamidopyrimidine nucleoside triphosphate  (intracellular)
   Genes: CKR_0866

20. formamidopyrimidine nucleoside triphosphate amidohydrolase, EC 3.5.4.16
   H2O + Formamidopyrimidine nucleoside triphosphate ⇌ 2 H(+) + formate + triaminopyrimidine triphosphate  (intracellular)
   Genes: CKR_0866

21. 7-carboxy-7-carbaguanine:ammonia ligase (ADP-forming), EC 6.3.4.20
   H(+) + H2O + 7-cyano-7-deazaguanine + ADP + phosphate ⇌ NH4(+) + ATP + 7-carboxy-7-deazaguanine  (intracellular)
   Genes: CKR_0369

Genes: CKR_1935, MetaCyc_GJNQ_1980_MONOMER, CKR_2851, MetaCyc_GJNQ_2905_MONOMER, CKR_0865, CKR_0868, CKR_0866, CKR_0369, MetaCyc_GJNQ_2174_MONOMER